Pathway: Naphthalene degradation - Sphingopyxis macrogoltabida EY-1
KEGG pathway smag00626
Organism: Sphingopyxis macrogoltabida EY-1 (Prokaryotes > Bacteria > Alphaproteobacteria > Sphingopyxis)
Derived from the reference map by orthology, which does not show that the pathway is active here.
Class: Metabolism > Xenobiotics biodegradation and metabolism

## Reactions
  Naphthalene => cis-1,2-Dihydronaphthalene-1,2-diol. Naphthalene + Oxygen + NADH + H+ <=> cis-1,2-Dihydronaphthalene-1,2-diol + NAD+ (R02968, EC 1.14.12.12). Catalysed by naphthalene 1,2-dioxygenase ferredoxin component: AN936_24260, AN936_25125.
  Salicylate => 2,5-Dihydroxybenzoate. Salicylate + NADH + Oxygen + H+ <=> 2,5-Dihydroxybenzoate + NAD+ + H2O (R07709, EC 1.14.13.172). Catalysed by naphthalene 1,2-dioxygenase ferredoxin component: AN936_24260, AN936_25125.
  Salicylate => 2,5-Dihydroxybenzoate. Salicylate + NADPH + Oxygen + H+ <=> 2,5-Dihydroxybenzoate + NADP+ + H2O (R07710, EC 1.14.13.172). Catalysed by naphthalene 1,2-dioxygenase ferredoxin component: AN936_24260, AN936_25125.
  1-Methylnaphthalene => cis-1,2-Dihydroxy-1,2-dihydro-8-methylnaphthalene. 1-Methylnaphthalene + Oxygen + NADH + H+ <=> cis-1,2-Dihydroxy-1,2-dihydro-8-methylnaphthalene + NAD+ (R06909, EC 1.14.12.12). Catalysed by naphthalene 1,2-dioxygenase ferredoxin component: AN936_24260, AN936_25125.
  1-Hydroxymethylnaphthalene => 1-Naphthaldehyde. 1-Hydroxymethylnaphthalene + NAD+ <=> 1-Naphthaldehyde + NADH + H+ (R06917, EC 1.1.1.1). Catalysed by S-(hydroxymethyl)glutathione dehydrogenase / alcohol dehydrogenase: AN936_04985, AN936_16095, AN936_17520, AN936_19255.
  (2-Naphthyl)methanol => 2-Naphthaldehyde. (2-Naphthyl)methanol + NAD+ <=> 2-Naphthaldehyde + NADH + H+ (R06927, EC 1.1.1.1). Catalysed by S-(hydroxymethyl)glutathione dehydrogenase / alcohol dehydrogenase: AN936_04985, AN936_16095, AN936_17520, AN936_19255.
  (2-Naphthyl)methanol => cis-1,2-Dihydroxy-1,2-dihydro-7-hydroxymethylnaphthalene. (2-Naphthyl)methanol + Oxygen + NADH + H+ <=> cis-1,2-Dihydroxy-1,2-dihydro-7-hydroxymethylnaphthalene + NAD+ (R06930, EC 1.14.12.12). Catalysed by naphthalene 1,2-dioxygenase ferredoxin component: AN936_24260, AN936_25125.
  2-Methylnaphthalene => cis-1,2-Dihydroxy-1,2-dihydro-7-methylnaphthalene. 2-Methylnaphthalene + Oxygen + NADH + H+ <=> cis-1,2-Dihydroxy-1,2-dihydro-7-methylnaphthalene + NAD+ (R06937, EC 1.14.12.12). Catalysed by naphthalene 1,2-dioxygenase ferredoxin component: AN936_24260, AN936_25125.
